Exchange/demand reaction in Escherichia coli KTE24
Subsystem of AGORA2 Escherichia coli KTE24, a genome-scale metabolic model of Escherichia coli KTE24, version 2.01. It holds 579 reactions and 113 genes.

1. Demand for ATP, Cytosolic (DM_atp_c_)
   ATP + H2O -> ADP + H+ + phosphate  (cytosol)
   MetaNetX MNXR892

2. DNA replication (dreplication)
   -> DNA replication  (cytosol)
   Genes: unknown genes and (WEG_RS08665 or WP_001281251.1) and WEG_RS10445 and WEG_RS00770 and WEG_RS00245 and unknown genes and WEG_RS04420 and (WP_016234290.1 or WEG_RS18655) and WEG_RS12070 and WEG_RS04490 and (WEG_RS11155 or WP_001571943.1 or WP_000844628.1 or WEG_RS01240 or WEG_RS04260) and WEG_RS00775 and WEG_RS12760 and unknown gene and WEG_RS21205 and WEG_RS21940 and WEG_RS07830 and WEG_RS22645 and unknown gene and (WEG_RS00785 or WP_000072062.1)

3. Protein biosynthesis (pbiosynthesis)
   -> Protein biosynthesis  (cytosol)
   Genes: WEG_RS21705 and WEG_RS14345 and (WEG_RS03155 or WP_000004454.1) and WEG_RS07325 and WEG_RS24330 and unknown gene and WEG_RS16965 and WEG_RS03490 and WEG_RS03120 and WEG_RS06880 and WEG_RS24625 and WEG_RS21695 and WEG_RS01730 and WEG_RS06535 and WEG_RS23445 and unknown gene and WEG_RS16560 and WEG_RS12770 and (WEG_RS11255 or WEG_RS21935) and WEG_RS09440 and WEG_RS12330 and WEG_RS00765 and unknown gene and WEG_RS02950 and WEG_RS15810 and WEG_RS16545 and WEG_RS02995 and WEG_RS03005 and WEG_RS24640 and WEG_RS01735 and WEG_RS03065 and WEG_RS03105 and WEG_RS16550 and WEG_RS03010 and WEG_RS03030 and (WEG_RS05520 or WEG_RS20855) and WEG_RS03100 and WEG_RS22720 and WEG_RS02955 and WEG_RS03075 and WEG_RS03110 and unknown gene and WEG_RS03070 and WEG_RS03020 and WEG_RS03050 and WEG_RS03045 and WEG_RS03040 and WEG_RS07880 and WEG_RS03685 and WEG_RS03495 and WEG_RS04265 and WEG_RS03000 and WEG_RS03015 and WEG_RS03680 and WEG_RS01345 and WEG_RS02990 and WEG_RS16555 and (WEG_RS11250 or WEG_RS03095) and WEG_RS03060 and WEG_RS02765 and WEG_RS16565 and WEG_RS03025 and WEG_RS23435 and WEG_RS06865 and WEG_RS21700 and WEG_RS03055 and WEG_RS03085 and WEG_RS03080 and WEG_RS03785 and WEG_RS24630 and WEG_RS03035 and WEG_RS10395 and WEG_RS02985 and WEG_RS22625 and WEG_RS15760 and WEG_RS09235 and WEG_RS01340

4. RNA transcription (rtranscription)
   -> RNA transcription  (cytosol)
   Genes: unknown genes and WEG_RS21685 and unknown gene and WEG_RS07070 and (WEG_RS04255 or WP_000437371.1) and WEG_RS21690 and (WEG_RS00760 or WP_000239730.1) and (WEG_RS03765 or WP_001031055.1) and WEG_RS04310 and WEG_RS08185 and WEG_RS03115 and WEG_RS06875

Boundary reactions, cytosol, leaves the system: 4-Hydroxy-benzyl alcohol; 5-deoxyribose; 5-Methylthio-D-ribose; S-Adenosyl-4-methylthio-2-oxobutanoate; glycolaldehyde; Hydroquinone; Sodium; Biotin; 5-Deoxyadenosine; glycine betaine; KDO(2)-lipid IV(A) with laurate; [ThiS protein].

Boundary reactions, cytosol, both ways: 4,5-dihydroxy-2,3-pentanedione; Produced biomass; 5,6-Dimethylbenzimidazole; Sulfur; Thiocarboxy-[ThiS protein].

Boundary reactions, extracellular space, both ways: 1,5-Diaminopentane; 1-hydroxy S-ibuprofen; 1-hydroxy S-ibuprofen-glucuronide; 1-OH-midazolam-glucuronide; 1-OH-midazolam; 2-Dehydro-3-deoxy-D-gluconate; 2-Demethylmenaquinone 8; 2-hydroxy-atorvastatin-acid / ortho-hydroxy-atorvastatin acid; 2-hydroxy-atorvastatin-acyl-glucuronide; 2-hydroxy-atorvastatin-lactone / ortho-hydroxy-atorvastatin lactone; 2-hydroxy-atorvastatin-lactone-glucuronide; 2-hydroxy-S-ibuprofen; 2-hydroxy S-ibuprofen-glucuronide; 2-Hydroxyphenylacetate; 2-Oxobutanoate; 2-Hydroxycarbamazepine; 2-Hydroxy Carbamazepine Glucuronide; 2-Hydroxymetronidazole; 2-Hydroxymetronidazole Glucuronide; 3-hydroxy S-ibuprofen; 3-hydroxy S-ibuprofen-glucuronide; 3-methoxy-acetaminophen; 3-Hydroxycarbamazepine; 3-Hydroxy Carbamazepine Glucuronide; 3-Hydroxydesloratadine; 3-Hydroxydesloratadine Glucuronide; 3-Hydroxy N-Desethylamiodarone (3-Hydroxy_MDEA) (M8); 3-Hydroxy N-Desethylamiodarone Glucuronide (3-Hydroxy_MDEA_Glc) (M15); 3-Hydroxymorphinan; 3-Hydroxymorphinan O-Glucuronide; 4-Aminobutanoate; 4-Aminobenzoate; 4-Dehydroxytempol; 4-Dehydroxytempol 1-O-Glucuronide; 4-OH-midazolam-glucuronide; 4-Hydroxydiclofenac; 4-Hydroxydiclofenac Glucuronide; 4-Hydroxybenzyl Ketoprofen; 4-Hydroxybenzyl Ketoprofen Glucuronide; 4-Hydroxy Levamisole (M1); 4-Hydroxy Levamisole Glucuronide; 4-Hydroxymethamphetamine; 4-Hydroxymethamphetamine Glucuronide; 4-Hydroxypropanolol; 4-Hydroxypropranolol Glucuronide; 4-Hydroxytriazolam; 4-Hydroxy Triazolam Glucuronide; 4-Hydroxyvoriconazole; 4-Hydroxyvoriconazole Glucuronide; 4-OH-midazolam; 5-Aminosalicylic Acid (Mesalamine); 5-Fluorouracil; 5-Methyltetrahydrofolate; 5-Hydroxy-Sulfapyridine; 5-Hydroxy-Sulfapyridine-O-Glucuronide; 5-hydroxy-fluvastatin; 5-hydroxy-fluvastatin-glucuronide; 6-beta-OH-gliclazide; 6-beta-OH-gliclazide-glucuronide; 6-hydroxy-fluvastatin; 6-hydroxy-fluvastatin-glucuronide; 7-Aminoclonazepam; 7-beta-OH-gliclazide; 7-beta-OH-gliclazide-glucuronide; 7-Dehydrochenodeoxycholate; 3alpha,12alpha-Dihydroxy-7-oxo-5beta-cholanate; 7-hydroxy-Efavirenz; 7-hydroxy-Efavirenz Glucuronide; 8,14-Dihydroxyefavirenz; 8,14-Dihydroxyefavirenz Glucuronide; 8-hydroxy-Efavirenz; 8-hydroxy-Efavirenz Glucuronide; chenodeoxycholate; L-cysteate(1-); N-Hydroxylated Phenacetin; N-Hydroxylated Phenacetin Glucuronide; R-6-Hydroxywarfarin; R-6-Hydroxywarfarin Glucuronate; R-7-Hydroxywarfarin; R-7-Hydroxy Warfarin Glucuronate; R-8-Hydroxywarfarin; R-8-Hydroxywarfarin Glucuronate; S-4-Hydroxywarfarin; S-4-Hydroxywarfarin Glucuronate; S-6-Hydroxywarfarin; S-6-Hydroxywarfarin Glucuronate; Acetate; N-Acetyl-5-Aminosalicylic Acid; Acetyl 4-Aminobenzoylglycine; Acetyl 4-Aminobenzoylglycine Glucuronide; Acetoacetate; Acetaldehyde; N-acetyl-D-glucosamine; N-Acetylisoniazid; acetaminophen/ paracetamol; Acetaminophen Glucuronide; Acetaminophen glucuronide; Adenosine; Adenosylcobalamin; 2-Oxoglutarate; D-alanine; L-alanine; L-alanyl-L-aspartate; L-alanyl-L-glutamine; L-alanyl-L-glutamate; L-alanylglycine; L-alanyl-L-histidine; L-alanyl-L-leucine; L-alanyl-L-threonine; Allantoin; 4-Hydroxyalprazolam; 4-Hydroxyalprazolam Glucuronide; Alpha-Hydroxyalprazolam; Alpha-Hydroxyalprazolam Glucuronide; Desmethylalfentanil (AM14); Desmethylalfentanil Glucuronide (AM14 Glucuronide); AM1c (cyclosporine); AM1c-glucuronide (cyclosporine); N-(4-Hydroxyphenyl)Propanamide (AM5); N-(4-Hydroxyphenyl)Propanamide Glucuronide (AM5 Glucuronide); Desmethylnoralfentanil (AM6); Desmethylnoralfentanil Glucuronide (AM6 Glucuronide); Amiodarone; Carboxylamiodarone (M12); Carboxylamiodarone Glucuronide (M19); Amiodarone Glucuronide (M16); 4-Aminobenzoylglycine; 4-Aminobenzoylglycine Glucuronide; Oxidation Product Of M3 M6; Amantadine M6 Glucuronide; 7-Amino Nitrozepam; L-arabinose; Arbutin; L-arginine; L-asparagine; arsenite; arsenate; L-aspartate; atorvastatin-acid; atorvastatin-acyl-glucuronide / G2; atorvastatin-ether-glucuronide -G1; atorvastatin-lactone; atorvastatin-lactone-ether-glucuronide / G3; (Bis-(P-Hydroxyphenyl)-Pyridyl-2-Methane; Bis-(P-Hydroxy-Phenyl)-Pyridyl-2-Methane Glucuronide; BILR 355; BILR M10; BILR M12; BILR M14; BILR M15.

Boundary reactions, extracellular space, both ways: BILR M16; BILR M7; Bosentan; Bosentan Glucuronide; Biotin; Butyrate; butanesulfonate; benzoate; Benzoic Acid Glucuronide; Benzamide; calcium(2+); S-carboxy ibuprofen; S-carboxy ibuprofen glucuronide; Cob(I)alamin; Cob(II)alamin; Carbamazepine; Carbamazepine Glucuronide; Cadmium; CD6168; CD6168 Glucuronide; cellobiose; L-cysteinylglycine; Chloramphenicol; Chloramphenicol 3-Glucuronide; Choline; Cholate; Citrate; Chloride; Celecoxib; Carboxycelecoxib; Carboxycelecoxib Glucuronide; Celecoxib Glucuronide; Clopidogrel Carboxylic Acid; Clopidogrel Acyl-Beta-D-Glucuronide; Carbon dioxide; Co2+; L-Carnitine; cerivastatin-M1; cerivastatin-M23; cytosine; crotonobetaine; Cu2+; cerivastatin-M1-glucuronide; cerivastatin-M23-glucuronide; Cyanate; Cytidine; Clonazepam; Deaminated Amiodarone (M5); Deaminated Amiodarone Glucuronide (M14); 2-deoxyadenosine; Diclofenac; Diclofenac Acyl Glucuronide; deoxycholic acid; Deoxycytidine; Di-N-Desethylamiodarone (DDEA); Di-N-Desethylamiodarone Glucuronide Conjugate (DDEA_Glc); Desmethylastemizole; Desmethylastemozole Glucuronide; Gemcitabine; 2,2-Difluorodeoxyuridine; glycochenodeoxycholate; Deoxyguanosine; 5,6-Dihydro-5-fluorouracil; 3-(2,3-Dihydroxyphenyl)propanoate; Digoxin; Digoxin 16-Glucuronide; Deoxyinosine; Deleobuvir; Deleobuvir Glucuronide; Dimethylamine; Dimethyl sulfide; Dimethyl sulfoxide; 5-O-Desmethyl Donepezil; 6-O-Desmethyldonepezil; Donepezil Metabolite M11; Donepezil Metabolite M12; Donepezil Metabolite M13; Donepezil Metabolite M14; Donepezil Metabolite M9; Etravarine Dihydroxylated (M4, M5, M6); Etravarine Dihydroxylated Glucuronide; Dihydroxyvoriconazole; Dihydroxyvoriconazole Glucuronide; 2-deoxy-D-ribose; Deoxyuridine; Dextrorphan; Dextrorphan O-Glucuronide; Efavirenz; Efavirenz Glucuronide; Eltrombopag; Eltrombopag Glucuronide (M2); Eltrombopag M3 (Glucuronide Conjugate); Eltrombopag M4 (Glucuronide Conjugate); Estradiol c; 17beta-estradiol 3-glucosiduronic acid; Estriol c; 16-Glucuronide-estriol; Estrone cytosol; estrone 3-glucosiduronic acid; Ethanolamine; ethanesulfonate; Ethanol; Ezetimibe; Ezetimibe Glucuronide; formaldehyde; 5-Fluorocytosine; Fe2+; Fe3+; Ferrichrome; Folate; Formate; D-Fructose; D-Fructuronate; L-Fucose 1-phosphate; Fumarate; fluvastatin; fluvstatin-glucuronide; des-isopropyl-dihydro-fluvastatin-tetranor; des-isopropyl-dihydro-fluvastatin-tetranor-glucuronide; D-Glucose 6-phosphate; D-Galactose; D-Galactarate; D-Galactonate; galactitol; D-Galacturonate; D-Glucosamine; gamma-butyrobetaine; glycocholate; glucuronide-conjugate of 3-methoxy-acetaminophen; D-glucose; D-gluconate; D-glucarate(2-); D-glucuronate; L-glutamine; Galantamine; Galantamine Glucuronide; L-glutamate; Glycine; Glycyl-L-asparagine; Glycyl-L-aspartate; glycine betaine; Glycerol; Glycerol 3-phosphate; glycolate; Gly-Cys; Glycyl-L-glutamine; Glycyl-L-glutamate; Glycylleucine; Glycyl-L-methionine; Glycylphenylalanine.

Boundary reactions, extracellular space, both ways: Glycylproline; Glycyl-L-tyrosine; Gemfibrozil; Gemfibrozil 1-O-Beta-Glucuronide; Gemfibrozil M1 (4-Ring Hydroxylated Metabolite); Gemfibrozil M2 (Benzyl Alcohol Metabolite); Gemfibrozil M3 (Benzoic Acid Metabolite); M3 Glucuronide; M2 Glucuronide; M1 Glucuronide; Guanosine; glucuronide-thiomethyl-acetaminophen conjugate; proton; Hydrogen; Water; Hexadecanoate (n-C16:0); hexanesulfonate; Hg2+; L-histidine; Hesperetin; Hesperetin 3,7-Diglucuronide; Hesperetin 3-O-Glucuronide (Aglycone Of Hesperidin); Hesperetin 3-O-Sulfate; Hesperetin 3-O-Glucuronide 7-Sulfate; Hesperetin 7-O-Glucuronide (Aglycone Of Hesperidin); Hesperetin 7-O-Sulfate; Hesperetin 7-O-Glucuronide 3-Sulfate; Hypoxanthine; ibuprofen-S; ibuprofen acyl glucuronide; L-Idonate; L-isoleucine; Indomethacin; Indomethacin Glucuronide; indole-3-acetate; Indole; Inosine; Indinavir; Indanyl Glucuronide M1; Isethionic acid; Isoniazid; Isosorbide 5-Mononitrate; Isosorbide 5-Mononitrate 2-Beta-D-Glucuronide; potassium; Ketoprofen (2-(3-Benzoylphenyl)Propionic Acid); Ketoprofen Glucuronide; D-lactate; L-lactate; Lactulose; Lactose; L-leucine; Losartan-E3174/ losartan-M6; Losartan; Losartan-N1-glucuronide; Losartan-M4 (glucuronide derivative); Losartan-N2-glucuronide / Losartan-M7; L-lysine; L-malate; Maltose; Maltohexaose; maltotriose; D-Mannose; D-Mannose 6-phosphate; mannotriose (beta-1,4); Midazolam; Midazolam Glucuronide; Midazolam-Glucuronide; methanol; D-Methionine; L-methionine; L-methionyl-L-alanine; L-methionine-R-sulfoxide; L-Methionine Sulfoxide; magnesium; Misonidazole; Misonidazole Glucuronide; Mn2+; D-Mannitol; 3-(n-Morpholino)Propanesulfonic Acid; Menaquinone 7; Menaquinone 8; Morphine; Morphine 3-Glucuronide; Morphine 6-Glucuronide; methanesulfonate; Metronidazole; Metronidazole Beta-D-Glucuronide; Sodium; Nicotinate; Nicotinamide; Nitrosochloramphenicol; Ammonium; NMN; Nitrite; Nitrate; Nisoldipine (M5); Nisoldipine (M5) Glucuronide; Norverapamil; Norverapamil Glucuronide; Nitrazepam, Benzalin, Neozepam; O2; octadecanoate (n-C18:0); O-Desmethylepigalantamine; O-Desmethylepigalantamine Glucuronide; O-Desmethylgalantamine; O-Desmethylgalantamine Glucuronide; Etravarine Monohydroxylated (M1, M2, M3); Etravarine Monohydroxylated Glucuronide (M7); P-Hydroxyphenobarbital; Phenobarbital O-Glucuronide; Ornithine; oxalate(2-); phenylacetate; Lead; p-Cresol; L-phenylalanine; Protoheme; p-hydroxyphenylpropionic acid; 3-(3-Hydroxyphenyl)Propionate Glucuronide; Phenacetin Glucuronide; hydrogenphosphate; Pimelate; (R)-Pantothenate; Propionate; Diphosphate; Phenylpropanoate; L-proline; Probenecid; Probenecid Acyl Beta-D-Glucuronide; Prontosil; Prontosil Glucuronide; Propranolol; Propranolol Glucuronide; Paroxetine Mi; Paroxetine Mii; Paroxetine Mii Glucuronide; Paroxetine Mi Glucuronide; Putrescine; pitavastatin; pitavastatin-glucuronide; pravastatin; pravastatin glucuronide; Pyridoxamine; Pyridoxal; Pyridoxine; R406; Lactam N-Glucuronide Of R406; R529; Glucuronide R529; R788 (Fostamatinib).

Boundary reactions, extracellular space, both ways: Regorafenib; regorafenib-N-ß-glucuronide; Repaglinide; Repaglinide Acyl-Beta-D-Glucuronide; D-ribose; Riboflavin; L-Rhamnose; SKF 104557 (N-Despropyl Ropinirole); SKF 104557 Carbamyl Glucuronide; SKF 96990; SKF 96990 Glucuronide; Hydroxy Ropinirole; SKF 89124 Glucuronide; rosuvastatin; rosuvastatin-glucuronide; Salicin; Sb-611855 (Intermediate Of M3); Sb_Y (Intermediate Of M4); D-glucitol; SCH 488128; SCH 57871; SCH 57871 Glucuronide; selenate; selenite; D-serine; L-serine; Nw 1689 (N-Dealkylated Safinamide); Nw 1689 Acyl Glucuronide; Sulfathiazole; Sulfathiazole Glucuronide; Siroheme; simvastatin-acyl-glucuronide; 2-Sulfamoylacetylphenol; 2-Sulfamoylacetylphenol Glucuronide; simvastatin dihydroxy acid form; SN-38; SN38 glucuronide; sulfate; Spermidine; Sulfinpyrazone; Sulfinpyrazone Glucuronide; Sulfinpyrazone Sulfone; Sulfinpyrazone Sulfone Glucuronide; Sitagliptin; Sitagliptin M3 (Ether Glucuronide Conjugate Of A Hydroxylated Derivative); Sitagliptin M4 (N-Carbomyl Glucuronide Conjugate); Succinate; Sucrose; sulfoacetate; D-Tagaturonate; N-(2-Methyl-3-Chlorophenyl)-Anthranilic Acid; Taurine; taurocholate; taurochenodeoxycholate; Taurodeoxycholic acid; Troglitazone; Troglitazone Glucuronide; 5,6,7,8-Tetrahydrofolate; Thiamin; L-threonine; thiomethyl-sulphoxide-conjugate-acetaminophen; Thymidine; Tolfenamic Acid; Tolfenamic Acid 1A; Tolfenamic Acid 1B; Tolfenamic Acid 1X; Tolfenamic Acid 2; Tolfenamic Acid 2A; Tolfenamic Acid 3; Tolfenamic Acid 4; N-(2-Hydroxymethyl-3-Chlorophenyl)-Anthranilic Acid; N-(2-Hydroxymethyl-3-Chloro-4-Hydroxyphenyl)-Anthranilic Acid; N-(2-Formyl-3-Chlorophenyl) Anthranilic Acid; N-(2-Methyl-3- Chloro-4-Hydroxyphenyl)-Anthranilic Acid; Tolfenamic Acid M4A; N-(2-Methyl-3-Chloro-5-Hydroxyphenyl)-Anthranilic Acid; Tolfenamic Acid M5A; Tolfenamic Acid M5B; N-(2-Carboxy-3-Chlorophenyl)-Anthranilic Acid; N-(2-Methyl-3-Chloro-4-Metoxyphenyl)-Anthranilic Acid; Telmisartan; Telmisartan Glucuronide; trimethylamine; thiomethyl-conjugate-acetaminophen; Trimethylamine N-oxide; Tolcapone; Tolcapone N-Acetyl Amino Metabolite; Tolcapone N-Acetyl Amino Glucuronide; Tolcapone Amine Derivative; Tolcapone Amine Glucuronide; Tolcapone 3-Beta-D-Glucuronide; Tempol 1-O-Glucuronide And 4-O-Glucoside; Tempol 4-O-Glucoside; Tempol 4-O-Glucuronide; Tempol Hydroxylamine; Trehalose; L-tryptophan; thiomethyl-sulphoxide-acetaminophen-glucuronide; thiosulfate(2-); tetradecanoate (n-C14:0); L-tyrosine; uracil; Uridine; L-valine; Xanthine; xanthosine; aldehydo-D-xylose; Zinc.

Genes: WEG_RS08665, WP_001281251.1, WEG_RS10445, WEG_RS00770, WEG_RS00245, WEG_RS04420, WP_016234290.1, WEG_RS18655, WEG_RS12070, WEG_RS04490, WEG_RS11155, WP_001571943.1, WP_000844628.1, WEG_RS01240, WEG_RS04260, WEG_RS00775, WEG_RS12760, WEG_RS21205, WEG_RS21940, WEG_RS07830, WEG_RS22645, WEG_RS00785, WP_000072062.1, WEG_RS21705, WEG_RS14345, WEG_RS03155, WP_000004454.1, WEG_RS07325, WEG_RS24330, WEG_RS16965, WEG_RS03490, WEG_RS03120, WEG_RS06880, WEG_RS24625, WEG_RS21695, WEG_RS01730, WEG_RS06535, WEG_RS23445, WEG_RS16560, WEG_RS12770, WEG_RS11255, WEG_RS21935, WEG_RS09440, WEG_RS12330, WEG_RS00765, WEG_RS02950, WEG_RS15810, WEG_RS16545, WEG_RS02995, WEG_RS03005, WEG_RS24640, WEG_RS01735, WEG_RS03065, WEG_RS03105, WEG_RS16550, WEG_RS03010, WEG_RS03030, WEG_RS05520, WEG_RS20855, WEG_RS03100, WEG_RS22720, WEG_RS02955, WEG_RS03075, WEG_RS03110, WEG_RS03070, WEG_RS03020, WEG_RS03050, WEG_RS03045, WEG_RS03040, WEG_RS07880, WEG_RS03685, WEG_RS03495, WEG_RS04265, WEG_RS03000, WEG_RS03015, WEG_RS03680, WEG_RS01345, WEG_RS02990, WEG_RS16555, WEG_RS11250, WEG_RS03095, WEG_RS03060, WEG_RS02765, WEG_RS16565, WEG_RS03025, WEG_RS23435, WEG_RS06865, WEG_RS21700, WEG_RS03055, WEG_RS03085, WEG_RS03080, WEG_RS03785, WEG_RS24630, WEG_RS03035, WEG_RS10395, WEG_RS02985, WEG_RS22625, WEG_RS15760, WEG_RS09235, WEG_RS01340, WEG_RS21685, WEG_RS07070, WEG_RS04255, WP_000437371.1, WEG_RS21690, WEG_RS00760, WP_000239730.1, WEG_RS03765, WP_001031055.1, WEG_RS04310, WEG_RS08185, WEG_RS03115, WEG_RS06875